One subsystem of Model Exported from COBRA Toolbox (emilpaulitz/PCM), a genome-scale metabolic model of an organism or community that the file does not name: 3 reactions and 1 gene.

1. UDPG epimerase, EC 5.1.3.2
   UDP-Glucose ⇌ UDP-alpha-D-galactose  (chloroplast)
   Genes: ATJea_2G37980

2. UTP:alpha-D-galactose-1-phosphate uridylyltransferase, EC 2.7.7.10, 2.7.7.64
   Uridine triphosphate + alpha-D-Galactose 1-phosphate ⇌ Diphosphate, Pyrophosphate + UDP-alpha-D-galactose + H+, proton  (chloroplast)
   Note: Evidence and GPR from Uniprot or BRENDA

3. ATP:alpha-D-galactose 1-phosphotransferase, EC 2.7.1.6
   Adenosine 5-triphosphate + H+, proton + alpha-D-Galactose ⇌ Adenosine 5-diphosphate + alpha-D-Galactose 1-phosphate  (chloroplast)
   Note: Evidence and GPR from Uniprot or BRENDA

Subsystem: MetaCyc:D-galactose detoxification